Carbon metabolism - Klebsiella michiganensis HKOPL1
KEGG pathway koy01200
Organism: Klebsiella michiganensis HKOPL1 (Prokaryotes > Bacteria > Enterobacteria > Klebsiella)
Genes are placed on KEGG's reference pathway by orthology. The organism may not use every step.
Class: Pathway map

Carbon metabolism is the most basic aspect of life. This map presents an overall view of central carbon metabolism, where the number of carbons is shown for each compound denoted by a circle, excluding a cofactor (CoA, CoM, THF, or THMPT) that is replaced by an asterisk. The map contains carbon utilization pathways of glycolysis (map00010), pentose phosphate pathway (map00030), and citrate cycle (map00020), and six known carbon fixation pathways (map00710 and map00720) as well as some pathways of methane metabolism (map00680). The six carbon fixation pathways are: (1) reductive pentose phosphate cycle (Calvin cycle) in plants and cyanobacteria that perform oxygenic photosynthesis, (2) reductive citrate cycle in photosynthetic green sulfur bacteria and some chemolithoautotrophs, (3) 3-hydroxypropionate bi-cycle in photosynthetic green nonsulfur bacteria, two variants of 4-hydroxybutyrate pathways in Crenarchaeota called (4) hydroxypropionate-hydroxybutyrate cycle and (5) dicarboxylate-hydroxybutyrate cycle, and (6) reductive acetyl-CoA pathway in methanogenic bacteria.

Pentose phosphate pathway (Pentose phosphate cycle) (module M00004, complete in this genome):
1) beta-D-Glucose 6-phosphate => D-Glucono-1,5-lactone 6-phosphate. beta-D-Glucose 6-phosphate + NADP+ <=> D-Glucono-1,5-lactone 6-phosphate + NADPH + H+ (R02736, EC 1.1.1.363, 1.1.1.49). Catalysed by glucose-6-phosphate 1-dehydrogenase: J415_13765. Alternatively: beta-D-Glucose 6-phosphate + NAD+ <=> D-Glucono-1,5-lactone 6-phosphate + NADH + H+ (R10907, EC 1.1.1.363). Catalysed by glucose-6-phosphate 1-dehydrogenase: J415_13765.
2) D-Glucono-1,5-lactone 6-phosphate => 6-Phospho-D-gluconate. D-Glucono-1,5-lactone 6-phosphate + H2O <=> 6-Phospho-D-gluconate (R02035, EC 3.1.1.31). Catalysed by 6-phosphogluconolactonase: J415_00545, J415_22705.
3) 6-Phospho-D-gluconate => D-Ribulose 5-phosphate. 6-Phospho-D-gluconate + NADP+ <=> D-Ribulose 5-phosphate + CO2 + NADPH + H+ (R01528, EC 1.1.1.44). Catalysed by 6-phosphogluconate dehydrogenase: J415_12445. Alternatively: 6-Phospho-D-gluconate + NAD+ <=> D-Ribulose 5-phosphate + CO2 + NADH + H+ (R10221, EC 1.1.1.343). Catalysed by 6-phosphogluconate dehydrogenase: J415_12445.
4) D-Ribulose 5-phosphate <=> D-Xylulose 5-phosphate (R01529, EC 5.1.3.1). Catalysed by ribulose-phosphate 3-epimerase: J415_05170, J415_13220.
5) From the product of step 3: D-Ribulose 5-phosphate <=> D-Ribose 5-phosphate. D-Ribose 5-phosphate <=> D-Ribulose 5-phosphate (R01056, EC 5.3.1.6). Catalysed by ribose 5-phosphate isomerase A: J415_07250; ribose 5-phosphate isomerase B: J415_01225, J415_20075.
6) D-Ribose 5-phosphate + D-Xylulose 5-phosphate <=> Sedoheptulose 7-phosphate + D-Glyceraldehyde 3-phosphate. Sedoheptulose 7-phosphate + D-Glyceraldehyde 3-phosphate <=> D-Ribose 5-phosphate + D-Xylulose 5-phosphate (R01641, EC 2.2.1.1). Catalysed by transketolase: J415_07155, J415_07495, J415_10595, J415_11175, J415_11180, J415_20065, J415_21650, J415_21655, J415_22465, J415_22470, J415_23655, J415_23660.
7) Sedoheptulose 7-phosphate + D-Glyceraldehyde 3-phosphate <=> D-Erythrose 4-phosphate + D-Fructose 6-phosphate (R08575, EC 2.2.1.2). Catalysed by transaldolase: J415_07465, J415_20070, J415_27295.
8) D-Erythrose 4-phosphate + D-Xylulose 5-phosphate <=> D-Fructose 6-phosphate + D-Glyceraldehyde 3-phosphate. D-Fructose 6-phosphate + D-Glyceraldehyde 3-phosphate <=> D-Erythrose 4-phosphate + D-Xylulose 5-phosphate (R01067, EC 2.2.1.1). Catalysed by transketolase: J415_07155, J415_07495, J415_10595, J415_11175, J415_11180, J415_20065, J415_21650, J415_21655, J415_22465, J415_22470, J415_23655, J415_23660.
9) D-Fructose 6-phosphate <=> alpha-D-Glucose 6-phosphate. alpha-D-Glucose 6-phosphate <=> D-Fructose 6-phosphate (R13199, EC 5.3.1.9). Catalysed by glucose-6-phosphate isomerase: pgi (J415_01575).
10) alpha-D-Glucose 6-phosphate <=> beta-D-Glucose 6-phosphate (R02739, EC 5.3.1.9). Catalysed by glucose-6-phosphate isomerase: pgi.

Glycolysis (Embden-Meyerhof pathway), glucose => pyruvate (module M00001, complete in this genome):
1) alpha-D-Glucose => alpha-D-Glucose 6-phosphate. ATP + alpha-D-Glucose <=> ADP + alpha-D-Glucose 6-phosphate (R01786, EC 2.7.1.2). Catalysed by glucokinase: glk (J415_10895).
2) alpha-D-Glucose 6-phosphate <=> D-Fructose 6-phosphate. Reaction R13199 (pgi), as in step 9 of module M00004.
3) D-Fructose 6-phosphate => D-Fructose 1,6-bisphosphate. ATP + D-Fructose 6-phosphate <=> ADP + D-Fructose 1,6-bisphosphate (R00756, EC 2.7.1.11). Catalysed by 6-phosphofructokinase 1: J415_02485, J415_02775; 6-phosphofructokinase 2: J415_14700.
4) D-Fructose 1,6-bisphosphate <=> Glycerone phosphate + D-Glyceraldehyde 3-phosphate (R01068, EC 4.1.2.13). Catalysed by fructose-bisphosphate aldolase, class II: J415_02760, J415_03635, J415_03640, J415_07200; fructose-bisphosphate aldolase, class I: J415_12100.
5) Glycerone phosphate <=> D-Glyceraldehyde 3-phosphate. D-Glyceraldehyde 3-phosphate <=> Glycerone phosphate (R01015, EC 5.3.1.1). Catalysed by triosephosphate isomerase (TIM): tpiA (J415_03715).
6) D-Glyceraldehyde 3-phosphate <=> 3-Phospho-D-glyceroyl phosphate. D-Glyceraldehyde 3-phosphate + Orthophosphate + NAD+ <=> 3-Phospho-D-glyceroyl phosphate + NADH + H+ (R01061, EC 1.2.1.12). Catalysed by glyceraldehyde 3-phosphate dehydrogenase (phosphorylating): J415_18085, J415_18265, gapA (J415_19650).
7) 3-Phospho-D-glyceroyl phosphate <=> 3-Phospho-D-glycerate. ATP + 3-Phospho-D-glycerate <=> ADP + 3-Phospho-D-glyceroyl phosphate (R01512, EC 2.7.2.3). Catalysed by phosphoglycerate kinase: pgk (J415_07195).
8) 3-Phospho-D-glycerate <=> 2-Phospho-D-glycerate. 2-Phospho-D-glycerate <=> 3-Phospho-D-glycerate (R01518, EC 5.4.2.11, 5.4.2.12). Catalysed by 2,3-bisphosphoglycerate-dependent phosphoglycerate mutase: gpmA (J415_22765); 2,3-bisphosphoglycerate-independent phosphoglycerate mutase: J415_03930; 2,3-bisphosphoglycerate-dependent phosphoglycerate mutase: J415_18300, J415_27365.
9) 2-Phospho-D-glycerate <=> Phosphoenolpyruvate. 2-Phospho-D-glycerate <=> Phosphoenolpyruvate + H2O (R00658, EC 4.2.1.11). Catalysed by enolase 1/2/3: eno (J415_08555).
10) Phosphoenolpyruvate => Pyruvate. ATP + Pyruvate <=> ADP + Phosphoenolpyruvate (R00200, EC 2.7.1.40). Catalysed by pyruvate kinase: J415_13755, J415_14895.

Citrate cycle (TCA cycle, Krebs cycle) (module M00009, complete in this genome):
1) Acetyl-CoA + Oxaloacetate <=> Citrate. Citrate + CoA <=> Acetyl-CoA + H2O + Oxaloacetate (R00351, EC 2.3.3.1). Catalysed by citrate synthase: J415_12325, J415_22965.
2) Citrate => Isocitrate. Citrate <=> cis-Aconitate + H2O (R01325, EC 4.2.1.3). Catalysed by aconitate hydratase 2 / 2-methylisocitrate dehydratase: J415_26635; aconitate hydratase A / 2-methylisocitrate dehydratase: J415_19205. Then: Isocitrate <=> cis-Aconitate + H2O (R01900, EC 4.2.1.3). Catalysed by aconitate hydratase 2 / 2-methylisocitrate dehydratase: J415_26635; aconitate hydratase A / 2-methylisocitrate dehydratase: J415_19205. Alternatively: Citrate <=> Isocitrate (R01324, EC 4.2.1.3). Catalysed by aconitate hydratase 2 / 2-methylisocitrate dehydratase: J415_26635; aconitate hydratase A / 2-methylisocitrate dehydratase: J415_19205.
3) Isocitrate => 2-Oxoglutarate. Isocitrate + NADP+ <=> Oxalosuccinate + NADPH + H+ (R01899, EC 1.1.1.42). Catalysed by isocitrate dehydrogenase: J415_19980. Then: Oxalosuccinate <=> 2-Oxoglutarate + CO2 (R00268, EC 1.1.1.42). Catalysed by isocitrate dehydrogenase: J415_19980. Alternatively: Isocitrate + NADP+ <=> 2-Oxoglutarate + CO2 + NADPH + H+ (R00267, EC 1.1.1.42). Catalysed by isocitrate dehydrogenase: J415_19980.
4) 2-Oxoglutarate + Enzyme N6-(lipoyl)lysine => [Dihydrolipoyllysine-residue succinyltransferase] S-succinyldihydrolipoyllysine. 2-Oxoglutarate + Thiamin diphosphate <=> 3-Carboxy-1-hydroxypropyl-ThPP + CO2 (R00621, EC 1.2.4.2). Catalysed by 2-oxoglutarate dehydrogenase E1 component: sucA (J415_22940). Then: 3-Carboxy-1-hydroxypropyl-ThPP + Enzyme N6-(lipoyl)lysine <=> [Dihydrolipoyllysine-residue succinyltransferase] S-succinyldihydrolipoyllysine + Thiamin diphosphate (R03316, EC 1.2.4.2). Catalysed by 2-oxoglutarate dehydrogenase E1 component: sucA. Alternatively: 2-Oxoglutarate + Enzyme N6-(lipoyl)lysine <=> [Dihydrolipoyllysine-residue succinyltransferase] S-succinyldihydrolipoyllysine + CO2 (R01700, EC 1.2.4.2). Catalysed by 2-oxoglutarate dehydrogenase E1 component: sucA.
5) [Dihydrolipoyllysine-residue succinyltransferase] S-succinyldihydrolipoyllysine => Succinyl-CoA + Enzyme N6-(dihydrolipoyl)lysine. Succinyl-CoA + Enzyme N6-(dihydrolipoyl)lysine <=> CoA + [Dihydrolipoyllysine-residue succinyltransferase] S-succinyldihydrolipoyllysine (R02570, EC 2.3.1.61). Catalysed by 2-oxoglutarate dehydrogenase E2 component (dihydrolipoamide succinyltransferase): J415_22935.
6) Enzyme N6-(dihydrolipoyl)lysine => Enzyme N6-(lipoyl)lysine. Enzyme N6-(dihydrolipoyl)lysine + NAD+ <=> Enzyme N6-(lipoyl)lysine + NADH + H+ (R07618, EC 1.8.1.4). Catalysed by dihydrolipoyl dehydrogenase: J415_17150, J415_26655.
7) Succinyl-CoA <=> Succinate. ATP + Succinate + CoA <=> ADP + Orthophosphate + Succinyl-CoA (R00405, EC 6.2.1.5). Catalysed by succinyl-CoA synthetase alpha subunit: J415_22925; succinyl-CoA synthetase beta subunit: sucC (J415_22930).
8) Succinate <=> Fumarate. Quinone + Succinate <=> Hydroquinone + Fumarate (R02164, EC 1.3.5.1). Catalysed by succinate dehydrogenase flavoprotein subunit: sdhA (J415_22950); succinate dehydrogenase iron-sulfur subunit: sdhB (J415_22945); succinate dehydrogenase cytochrome b subunit: J415_22960; succinate dehydrogenase membrane anchor subunit: sdhD (J415_22955); succinate dehydrogenase flavoprotein subunit: J415_00975; succinate dehydrogenase iron-sulfur subunit: J415_00980; succinate dehydrogenase subunit C: J415_00985; succinate dehydrogenase subunit D: J415_00990.
9) Fumarate <=> (S)-Malate. (S)-Malate <=> Fumarate + H2O (R01082, EC 4.2.1.2). Catalysed by fumarate hydratase, class I: J415_15690, J415_15855, J415_22895; fumarate hydratase, class II: fumC (J415_15695).
10) (S)-Malate => Oxaloacetate. (S)-Malate + Quinone <=> Oxaloacetate + Hydroquinone (R00361, EC 1.1.5.4). Catalysed by malate dehydrogenase (quinone): J415_11580, J415_15900.

Entner-Doudoroff pathway, glucose-6P => glyceraldehyde-3P + pyruvate (module M00008, complete in this genome):
1) beta-D-Glucose 6-phosphate => D-Glucono-1,5-lactone 6-phosphate. Reaction R02736 (J415_13765), as in step 1 of module M00004.
2) D-Glucono-1,5-lactone 6-phosphate => 6-Phospho-D-gluconate. Reaction R02035 (J415_00545, J415_22705), as in step 2 of module M00004.
3) 6-Phospho-D-gluconate => 2-Dehydro-3-deoxy-6-phospho-D-gluconate. 6-Phospho-D-gluconate <=> 2-Dehydro-3-deoxy-6-phospho-D-gluconate + H2O (R02036, EC 4.2.1.12). Catalysed by phosphogluconate dehydratase: J415_13770.
4) 2-Dehydro-3-deoxy-6-phospho-D-gluconate <=> D-Glyceraldehyde 3-phosphate + Pyruvate (R05605, EC 4.1.2.14). Catalysed by 2-dehydro-3-deoxyphosphogluconate aldolase / (4S)-4-hydroxy-2-oxoglutarate aldolase: J415_13775.

Glycine cleavage system (module M00621, complete in this genome):
1) Glycine + Lipoylprotein <=> [Protein]-S8-aminomethyldihydrolipoyllysine + CO2 (R03425, EC 1.4.4.2). Catalysed by glycine cleavage system P protein (glycine dehydrogenase): J415_07305.
2) [Protein]-S8-aminomethyldihydrolipoyllysine + Tetrahydrofolate <=> Dihydrolipoylprotein + 5,10-Methylenetetrahydrofolate + Ammonia (R04125, EC 2.1.2.10). Catalysed by glycine cleavage system T protein (aminomethyltransferase): gcvT (J415_07295).
3) Dihydrolipoylprotein => Lipoylprotein. Dihydrolipoylprotein + NAD+ <=> Lipoylprotein + NADH + H+ (R03815, EC 1.8.1.4). Catalysed by dihydrolipoyl dehydrogenase: J415_17150, J415_26655.
4) From the substrate of step 2: Glycine + Tetrahydrofolate => Ammonia + 5,10-Methylenetetrahydrofolate. Glycine + Tetrahydrofolate + NAD+ <=> 5,10-Methylenetetrahydrofolate + Ammonia + CO2 + NADH + H+ (R01221, EC 1.4.1.27). Catalysed by glycine cleavage system P protein (glycine dehydrogenase): J415_07305; dihydrolipoyl dehydrogenase: J415_17150, J415_26655; glycine cleavage system T protein (aminomethyltransferase): gcvT; glycine cleavage system H protein: J415_07300.

Serine biosynthesis, glycerate-3P => serine (module M00020, complete in this genome):
1) 3-Phospho-D-glycerate => 3-Phosphonooxypyruvate. 3-Phospho-D-glycerate + NAD+ <=> 3-Phosphonooxypyruvate + NADH + H+ (R01513, EC 1.1.1.95). Catalysed by D-3-phosphoglycerate dehydrogenase / 2-oxoglutarate reductase: J415_04610, J415_07255, J415_16610, J415_23465.
2) 3-Phosphonooxypyruvate => O-Phospho-L-serine. O-Phospho-L-serine + 2-Oxoglutarate <=> 3-Phosphonooxypyruvate + L-Glutamate (R04173, EC 2.6.1.52). Catalysed by phosphoserine aminotransferase: J415_21605.
3) O-Phospho-L-serine => L-Serine. O-Phospho-L-serine + H2O <=> L-Serine + Orthophosphate (R00582, EC 3.1.3.3). Catalysed by phosphoserine phosphatase: serB (J415_27400).

Pyruvate oxidation, pyruvate => acetyl-CoA (module M00307, complete in this genome):
1) Pyruvate + Thiamin diphosphate => 2-(alpha-Hydroxyethyl)thiamine diphosphate. Pyruvate + Thiamin diphosphate <=> 2-(alpha-Hydroxyethyl)thiamine diphosphate + CO2 (R00014, EC 1.2.4.1). Catalysed by pyruvate dehydrogenase E1 component: aceE (J415_26665).
2) 2-(alpha-Hydroxyethyl)thiamine diphosphate + Enzyme N6-(lipoyl)lysine <=> [Dihydrolipoyllysine-residue acetyltransferase] S-acetyldihydrolipoyllysine + Thiamin diphosphate (R03270, EC 1.2.4.1). Catalysed by pyruvate dehydrogenase E1 component: aceE.
3) [Dihydrolipoyllysine-residue acetyltransferase] S-acetyldihydrolipoyllysine => Acetyl-CoA + Enzyme N6-(dihydrolipoyl)lysine. Acetyl-CoA + Enzyme N6-(dihydrolipoyl)lysine <=> CoA + [Dihydrolipoyllysine-residue acetyltransferase] S-acetyldihydrolipoyllysine (R02569, EC 2.3.1.12). Catalysed by pyruvate dehydrogenase E2 component (dihydrolipoyllysine-residue acetyltransferase): J415_17145, aceF (J415_26660).
  Alternative to steps 1-3: Pyruvate => Acetyl-CoA. Pyruvate + CoA + NAD+ <=> Acetyl-CoA + CO2 + NADH + H+ (R00209, EC 1.2.1.104). Catalysed by pyruvate dehydrogenase E1 component: aceE; dihydrolipoyl dehydrogenase: J415_17150, J415_26655; pyruvate dehydrogenase E2 component (dihydrolipoyllysine-residue acetyltransferase): J415_17145, aceF. Alternatively: 2 Reduced ferredoxin + Acetyl-CoA + CO2 + 2 H+ <=> 2 Oxidized ferredoxin + Pyruvate + CoA (R01196, EC 1.2.7.1). Catalysed by pyruvate-ferredoxin/flavodoxin oxidoreductase: J415_12685, J415_18550. Alternatively: Pyruvate + CoA + Oxidized flavodoxin <=> Acetyl-CoA + CO2 + Reduced flavodoxin (R10866, EC 1.2.8.1). Catalysed by pyruvate-ferredoxin/flavodoxin oxidoreductase: J415_12685, J415_18550.
4) Enzyme N6-(dihydrolipoyl)lysine => Enzyme N6-(lipoyl)lysine. Reaction R07618 (J415_17150, J415_26655), as in step 6 of module M00009.

Cysteine biosynthesis, serine => cysteine (module M00021, complete in this genome):
1) L-Serine => O-Acetyl-L-serine. L-Serine + Acetyl-CoA <=> O-Acetyl-L-serine + CoA (R00586, EC 2.3.1.30). Catalysed by serine O-acetyltransferase: cysE (J415_03955), J415_18935.
2) O-Acetyl-L-serine + Hydrogen sulfide => L-Cysteine. O-Acetyl-L-serine + Hydrogen sulfide <=> L-Cysteine + Acetate (R00897, EC 2.5.1.47). Catalysed by cysteine synthase: J415_10795, J415_24785.

Phosphate acetyltransferase-acetate kinase pathway, acetyl-CoA => acetate (module M00579, complete in this genome):
1) Acetyl-CoA <=> Acetyl phosphate. Acetyl-CoA + Orthophosphate <=> CoA + Acetyl phosphate (R00230, EC 2.3.1.8). Catalysed by phosphate acetyltransferase: J415_11185; putative phosphotransacetylase: J415_27990.
2) Acetyl phosphate <=> Acetate. ATP + Acetate <=> ADP + Acetyl phosphate (R00315, EC 2.7.2.1). Catalysed by acetate kinase: J415_11190.

Reductive pentose phosphate cycle (Calvin cycle) (module M00165, partly present):
1) CO2 + D-Ribulose 1,5-bisphosphate => 3-Phospho-D-glycerate. Reaction R00024. No gene is listed for this step.
2) 3-Phospho-D-glycerate <=> 3-Phospho-D-glyceroyl phosphate. Reaction R01512 (pgk), as in step 7 of module M00001.
3) 3-Phospho-D-glyceroyl phosphate <=> D-Glyceraldehyde 3-phosphate. Reaction R01061 (J415_18085, J415_18265, gapA), as in step 6 of module M00001.
4) D-Glyceraldehyde 3-phosphate <=> Glycerone phosphate. Reaction R01015 (tpiA), as in step 5 of module M00001.
5) D-Glyceraldehyde 3-phosphate + Glycerone phosphate <=> D-Fructose 1,6-bisphosphate. Reaction R01068 (J415_02760, J415_03635, J415_03640, J415_07200, J415_12100), as in step 4 of module M00001.
6) D-Fructose 1,6-bisphosphate => D-Fructose 6-phosphate. D-Fructose 1,6-bisphosphate + H2O <=> D-Fructose 6-phosphate + Orthophosphate (R00762, EC 3.1.3.11). Catalysed by fructose-1,6-bisphosphatase II: glpX (J415_03735); fructose-1,6-bisphosphatase I: J415_00630.
7) D-Fructose 6-phosphate + D-Glyceraldehyde 3-phosphate <=> D-Erythrose 4-phosphate + D-Xylulose 5-phosphate. Reaction R01067 (J415_07155, J415_07495, J415_10595, J415_11175, J415_11180, J415_20065, J415_21650, J415_21655, J415_22465, J415_22470, J415_23655, J415_23660), as in step 8 of module M00004.
8) D-Erythrose 4-phosphate + Glycerone phosphate => Sedoheptulose 1,7-bisphosphate. Sedoheptulose 1,7-bisphosphate <=> Glycerone phosphate + D-Erythrose 4-phosphate (R01829, EC 4.1.2.13). Catalysed by fructose-bisphosphate aldolase, class II: J415_02760, J415_03635, J415_03640, J415_07200; fructose-bisphosphate aldolase, class I: J415_12100.
9) From the product of step 7: D-Erythrose 4-phosphate + D-Fructose 6-phosphate <=> Sedoheptulose 7-phosphate + D-Glyceraldehyde 3-phosphate. Reaction R08575 (J415_07465, J415_20070, J415_27295), as in step 7 of module M00004.
10) From the product of step 8: Sedoheptulose 1,7-bisphosphate => Sedoheptulose 7-phosphate. Reaction R01845. No gene is listed for this step.
11) Sedoheptulose 7-phosphate + D-Glyceraldehyde 3-phosphate <=> D-Ribose 5-phosphate + D-Xylulose 5-phosphate. Reaction R01641 (J415_07155, J415_07495, J415_10595, J415_11175, J415_11180, J415_20065, J415_21650, J415_21655, J415_22465, J415_22470, J415_23655, J415_23660), as in step 6 of module M00004.
12) D-Ribose 5-phosphate <=> D-Ribulose 5-phosphate. Reaction R01056 (J415_07250, J415_01225, J415_20075), as in step 5 of module M00004.
13) From the product of step 11: D-Xylulose 5-phosphate <=> D-Ribulose 5-phosphate. Reaction R01529 (J415_05170, J415_13220), as in step 4 of module M00004.
14) D-Ribulose 5-phosphate => D-Ribulose 1,5-bisphosphate. ATP + D-Ribulose 5-phosphate <=> ADP + D-Ribulose 1,5-bisphosphate (R01523, EC 2.7.1.19). Catalysed by phosphoribulokinase: J415_05255.

Reductive citrate cycle (Arnon-Buchanan cycle) (module M00173, partly present):
1) Acetyl-CoA <=> Pyruvate. Reaction R01196 (J415_12685, J415_18550), as in the alternative to steps 1-3 of module M00307. Alternatively: Reaction R10866 (J415_12685, J415_18550), as in the alternative to steps 1-3 of module M00307.
2) Pyruvate => Phosphoenolpyruvate. ATP + Pyruvate + H2O <=> AMP + Phosphoenolpyruvate + Orthophosphate (R00199, EC 2.7.9.2). Catalysed by pyruvate, water dikinase: J415_14795.
3) Phosphoenolpyruvate => Oxaloacetate. Orthophosphate + Oxaloacetate <=> H2O + Phosphoenolpyruvate + CO2 (R00345, EC 4.1.1.31). Catalysed by phosphoenolpyruvate carboxylase: J415_02385.
4) Oxaloacetate <=> (S)-Malate. Reaction R00342. No gene is listed for this step.
5) (S)-Malate <=> Fumarate. Reaction R01082 (J415_15690, J415_15855, J415_22895, fumC), as in step 9 of module M00009.
6) Fumarate <=> Succinate. Reaction R02164 (sdhA, sdhB, J415_22960, sdhD, J415_00975, J415_00980, J415_00985, J415_00990), as in step 8 of module M00009.
7) Succinate <=> Succinyl-CoA. Reaction R00405 (J415_22925, sucC), as in step 7 of module M00009.
8) Succinyl-CoA <=> 2-Oxoglutarate. Reaction R01197. No gene is listed for this step.
9) 2-Oxoglutarate <=> Isocitrate. Reaction R00267 (J415_19980), as in step 3 of module M00009.
10) Isocitrate => cis-Aconitate. Reaction R01900 (J415_26635, J415_19205), as in step 2 of module M00009.
11) cis-Aconitate => Citrate. Reaction R01325 (J415_26635, J415_19205), as in step 2 of module M00009.
12) Citrate => (3S)-Citryl-CoA. Reaction R01322. No gene is listed for this step.
13) (3S)-Citryl-CoA => Oxaloacetate + Acetyl-CoA. Reaction R00354. No gene is listed for this step.

Glyoxylate cycle (module M00012, partly present):
1) Acetyl-CoA + Oxaloacetate <=> Citrate. Reaction R00351 (J415_12325, J415_22965), as in step 1 of module M00009.
2) Citrate => cis-Aconitate. Reaction R01325 (J415_26635, J415_19205), as in step 2 of module M00009.
3) cis-Aconitate => Isocitrate. Reaction R01900 (J415_26635, J415_19205), as in step 2 of module M00009.
4) Isocitrate => Glyoxylate. Isocitrate <=> Succinate + Glyoxylate (R00479, EC 4.1.3.1). Catalysed by isocitrate/methylisocitrate lyase: J415_01700.
5) Acetyl-CoA + Glyoxylate <=> (S)-Malate. (S)-Malate + CoA <=> Acetyl-CoA + H2O + Glyoxylate (R00472, EC 2.3.3.9). Catalysed by malate synthase: J415_01705.
6) (S)-Malate <=> Oxaloacetate. Reaction R00342. No gene is listed for this step.

Further reactions:
  Acetyl-CoA => Malonyl-CoA. ATP + Acetyl-CoA + HCO3- <=> ADP + Orthophosphate + Malonyl-CoA (R00742, EC 6.4.1.2). Catalysed by acetyl-CoA carboxylase, biotin carboxylase subunit: J415_05650; acetyl-CoA carboxylase carboxyl transferase subunit alpha: J415_26185; acetyl-CoA carboxylase carboxyl transferase subunit beta: J415_11055; acetyl-CoA carboxylase biotin carboxyl carrier protein: J415_05655.
  3-Hydroxypropionyl-CoA => Propenoyl-CoA. 3-Hydroxypropionyl-CoA <=> Propenoyl-CoA + H2O (R03045, EC 4.2.1.17). Catalysed by 3-hydroxyacyl-CoA dehydrogenase / enoyl-CoA hydratase / 3-hydroxybutyryl-CoA epimerase: fadJ (J415_10970); 3-hydroxyacyl-CoA dehydrogenase / enoyl-CoA hydratase / 3-hydroxybutyryl-CoA epimerase / enoyl-CoA isomerase: fadB (J415_01910).
  (R)-Methylmalonyl-CoA <=> Succinyl-CoA (R00833, EC 5.4.99.2). Catalysed by methylmalonyl-CoA mutase: J415_07240.
  Crotonoyl-CoA <=> (S)-3-Hydroxybutanoyl-CoA. (S)-3-Hydroxybutanoyl-CoA <=> Crotonoyl-CoA + H2O (R03026, EC 4.2.1.17). Catalysed by 3-hydroxyacyl-CoA dehydrogenase / enoyl-CoA hydratase / 3-hydroxybutyryl-CoA epimerase: fadJ; 3-hydroxyacyl-CoA dehydrogenase / enoyl-CoA hydratase / 3-hydroxybutyryl-CoA epimerase / enoyl-CoA isomerase: fadB.
  (S)-3-Hydroxybutanoyl-CoA <=> Acetoacetyl-CoA. (S)-3-Hydroxybutanoyl-CoA + NAD+ <=> Acetoacetyl-CoA + NADH + H+ (R01975, EC 1.1.1.35). Catalysed by 3-hydroxyacyl-CoA dehydrogenase / enoyl-CoA hydratase / 3-hydroxybutyryl-CoA epimerase: fadJ; 3-hydroxyacyl-CoA dehydrogenase / enoyl-CoA hydratase / 3-hydroxybutyryl-CoA epimerase / enoyl-CoA isomerase: fadB.
  Acetoacetyl-CoA <=> Acetyl-CoA. 2 Acetyl-CoA <=> CoA + Acetoacetyl-CoA (R00238, EC 2.3.1.9). Catalysed by acetyl-CoA C-acetyltransferase: J415_07590, J415_07685, J415_07900.
  Hydrogen peroxide => Oxygen. 2 Hydrogen peroxide <=> Oxygen + 2 H2O (R00009, EC 1.11.1.6). Catalysed by catalase: J415_11420.
  Glycine => L-Serine. 5,10-Methylenetetrahydrofolate + Glycine + H2O <=> Tetrahydrofolate + L-Serine (R00945, EC 2.1.2.1). Catalysed by glycine hydroxymethyltransferase: glyA (J415_10035).
  (S)-Malate <=> Pyruvate. (S)-Malate + NAD+ <=> Pyruvate + CO2 + NADH + H+ (R00214, EC 1.1.1.38). Catalysed by malate dehydrogenase (oxaloacetate-decarboxylating): J415_13740, J415_17505.
  Acetate => Acetyl-CoA. ATP + Acetate + CoA <=> AMP + Diphosphate + Acetyl-CoA (R00235, EC 6.2.1.1). Catalysed by acetyl-CoA synthetase: J415_01280.
  CO2 => Formate. CO2 + Hydrogen <=> Formate (R12754, EC 1.17.98.5). Catalysed by formate dehydrogenase (hydrogenase) / hydrogen-dependent carbon dioxide reductase: J415_01260, J415_01265, J415_14320, J415_14325, J415_15105.
  10-Formyltetrahydrofolate => 5,10-Methenyltetrahydrofolate. 5,10-Methenyltetrahydrofolate + H2O <=> 10-Formyltetrahydrofolate + H+ (R01655, EC 3.5.4.9). Catalysed by methylenetetrahydrofolate dehydrogenase (NADP+) / methenyltetrahydrofolate cyclohydrolase: J415_24330.
  5,10-Methenyltetrahydrofolate => 5,10-Methylenetetrahydrofolate. 5,10-Methylenetetrahydrofolate + NADP+ <=> 5,10-Methenyltetrahydrofolate + NADPH (R01220, EC 1.5.1.5). Catalysed by methylenetetrahydrofolate dehydrogenase (NADP+) / methenyltetrahydrofolate cyclohydrolase: J415_24330.
  5,10-Methylenetetrahydrofolate => 5-Methyltetrahydrofolate. 5-Methyltetrahydrofolate + NAD+ <=> 5,10-Methylenetetrahydrofolate + NADH + H+ (R07168, EC 1.5.1.54). Catalysed by methylenetetrahydrofolate reductase (NADH): metF (J415_02415).
  3-Oxopropanoate => Acetyl-CoA. 3-Oxopropanoate + CoA + NAD+ <=> Acetyl-CoA + CO2 + NADH + H+ (R00705, EC 1.2.1.18, 1.2.1.27). Catalysed by malonate-semialdehyde dehydrogenase (acetylating) / methylmalonate-semialdehyde dehydrogenase: J415_00385, J415_00605.
  3-Oxopropanoate => Acetyl-CoA. 3-Oxopropanoate + CoA + NADP+ <=> Acetyl-CoA + CO2 + NADPH + H+ (R00706, EC 1.2.1.18). Catalysed by malonate-semialdehyde dehydrogenase (acetylating) / methylmalonate-semialdehyde dehydrogenase: J415_00385, J415_00605.
  2-Dehydro-3-deoxy-D-gluconate => 2-Dehydro-3-deoxy-6-phospho-D-gluconate. ATP + 2-Dehydro-3-deoxy-D-gluconate <=> ADP + 2-Dehydro-3-deoxy-6-phospho-D-gluconate (R01541, EC 2.7.1.45). Catalysed by 2-dehydro-3-deoxygluconokinase: J415_04205, J415_04400.
  D-arabino-Hex-3-ulose 6-phosphate <=> D-Fructose 6-phosphate (R05339, EC 5.3.1.27). Catalysed by 6-phospho-3-hexuloisomerase: J415_13235.
  Oxaloacetate => Phosphoenolpyruvate. ATP + Oxaloacetate <=> ADP + Phosphoenolpyruvate + CO2 (R00341, EC 4.1.1.49). Catalysed by phosphoenolpyruvate carboxykinase (ATP): J415_05090, J415_14275.
  (S)-Malate <=> Pyruvate + CO2. (S)-Malate + NADP+ <=> Pyruvate + CO2 + NADPH + H+ (R00216, EC 1.1.1.40). Catalysed by malate dehydrogenase (oxaloacetate-decarboxylating)(NADP+): J415_10600.
  D-Ribose 5-phosphate <=> 5-Phospho-alpha-D-ribose 1-diphosphate. ATP + D-Ribose 5-phosphate <=> AMP + 5-Phospho-alpha-D-ribose 1-diphosphate (R01049, EC 2.7.6.1). Catalysed by ribose-phosphate pyrophosphokinase: J415_05275, J415_14440.
  2-Oxoglutarate <=> L-Glutamate. L-Glutamate + NADP+ + H2O <=> 2-Oxoglutarate + Ammonia + NADPH + H+ (R00248, EC 1.4.1.3). Catalysed by glutamate dehydrogenase (NAD(P)+): J415_18100.
  L-Glutamate => L-threo-3-Methylaspartate. L-threo-3-Methylaspartate <=> L-Glutamate (R00262, EC 5.4.99.1). Catalysed by methylaspartate mutase sigma subunit: J415_22855; methylaspartate mutase epsilon subunit: J415_22865.
  L-threo-3-Methylaspartate => Mesaconate. L-threo-3-Methylaspartate <=> Mesaconate + Ammonia (R03696, EC 4.3.1.2). Catalysed by methylaspartate ammonia-lyase: J415_22870.
  (Z)-But-2-ene-1,2,3-tricarboxylate <=> (2S,3R)-3-Hydroxybutane-1,2,3-tricarboxylate. (2S,3R)-3-Hydroxybutane-1,2,3-tricarboxylate <=> (Z)-But-2-ene-1,2,3-tricarboxylate + H2O (R04425, EC 4.2.1.99). Catalysed by aconitate hydratase 2 / 2-methylisocitrate dehydratase: J415_26635; aconitate hydratase A / 2-methylisocitrate dehydratase: J415_19205.
  (S)-3-Hydroxybutanoyl-CoA <=> Acetoacetyl-CoA. (S)-3-Hydroxybutanoyl-CoA + NADP+ <=> Acetoacetyl-CoA + NADPH + H+ (R01976, EC 1.1.1.157). Catalysed by 3-hydroxybutyryl-CoA dehydrogenase: J415_18175.
  2-Oxoglutarate => Succinyl-CoA. 2-Oxoglutarate + CoA + NAD+ <=> Succinyl-CoA + CO2 + NADH + H+ (R08549, EC 1.2.1.105). Catalysed by 2-oxoglutarate dehydrogenase E1 component: sucA; dihydrolipoyl dehydrogenase: J415_17150, J415_26655; 2-oxoglutarate dehydrogenase E2 component (dihydrolipoamide succinyltransferase): J415_22935.
  alpha-D-Glucose 6-phosphate <=> beta-D-Fructose 6-phosphate (R02740, EC 5.3.1.9). Catalysed by glucose-6-phosphate isomerase: pgi.
  L-Serine => Ammonia + Pyruvate. L-Serine <=> Pyruvate + Ammonia (R00220, EC 4.3.1.17, 4.3.1.19). Catalysed by L-serine dehydratase: J415_08460, J415_14000, J415_17020; threonine dehydratase: J415_02280, J415_12985.
  Ammonia => Carbamoyl phosphate. ATP + Ammonia + HCO3- <=> ADP + Carbamoyl phosphate + H2O (R00150, EC 2.7.2.2). Catalysed by carbamate kinase: J415_14370.
  Formate => CO2. Formate + NAD+ <=> H+ + CO2 + NADH (R00519, EC 1.17.1.9). Catalysed by formate dehydrogenase major subunit: J415_02790, J415_02795; formate dehydrogenase iron-sulfur subunit: J415_02800; formate dehydrogenase subunit gamma: J415_02805.
  D-Gluconic acid => 6-Phospho-D-gluconate. ATP + D-Gluconic acid <=> ADP + 6-Phospho-D-gluconate (R01737, EC 2.7.1.12). Catalysed by gluconokinase: gntK (J415_05010).
  Formaldehyde => Formate. S-(Hydroxymethyl)glutathione + NAD+ <=> S-Formylglutathione + NADH + H+ (R06983, EC 1.1.1.284). Catalysed by S-(hydroxymethyl)glutathione dehydrogenase / alcohol dehydrogenase: J415_18030.

Modules complete in this genome:
  Serine biosynthesis, glycerate-3P => serine (M00020)
  Cysteine biosynthesis, serine => cysteine (M00021)
  Citrate cycle, first carbon oxidation, oxaloacetate => 2-oxoglutarate (M00010)
  Citrate cycle, second carbon oxidation, 2-oxoglutarate => oxaloacetate (M00011)
  Glycolysis, core module involving three-carbon compounds (M00002)
  Pentose phosphate pathway (Pentose phosphate cycle) (M00004)
  PRPP biosynthesis, ribose-5P => PRPP (M00005)
  Pentose phosphate pathway, oxidative phase, glucose-6P => ribulose-5P (M00006)
  Glycolysis (Embden-Meyerhof pathway), glucose => pyruvate (M00001)
  Pentose phosphate pathway, non-oxidative phase, fructose-6P => ribose-5P (M00007)
  Entner-Doudoroff pathway, glucose-6P => glyceraldehyde-3P + pyruvate (M00008)
  Citrate cycle (TCA cycle, Krebs cycle) (M00009)
  Glycine cleavage system (M00621)
  Phosphate acetyltransferase-acetate kinase pathway, acetyl-CoA => acetate (M00579)
  Pyruvate oxidation, pyruvate => acetyl-CoA (M00307)
